# Pyruvate metabolism - Coxiella burnetii RSA 493
KEGG pathway cbu00620
Organism: Coxiella burnetii RSA 493 (Prokaryotes > Bacteria > other Gammaproteobacteria > Coxiella)
Projected from a reference pathway through KEGG orthologs, so not all of it need apply to this organism.
Class: Metabolism > Carbohydrate metabolism

[Pyruvate oxidation, pyruvate => acetyl-CoA (module M00307, complete in this genome)]
1) Pyruvate + Thiamin diphosphate => 2-(alpha-Hydroxyethyl)thiamine diphosphate. Pyruvate + Thiamin diphosphate <=> 2-(alpha-Hydroxyethyl)thiamine diphosphate + CO2 (R00014, EC 1.2.4.1). Catalysed by pyruvate dehydrogenase E1 component subunit beta: CBU_0686; pyruvate dehydrogenase E1 component: pdhA (CBU_0461).
2) 2-(alpha-Hydroxyethyl)thiamine diphosphate + Enzyme N6-(lipoyl)lysine <=> [Dihydrolipoyllysine-residue acetyltransferase] S-acetyldihydrolipoyllysine + Thiamin diphosphate (R03270, EC 1.2.4.1). Catalysed by pyruvate dehydrogenase E1 component subunit beta: CBU_0686; pyruvate dehydrogenase E1 component: pdhA.
3) [Dihydrolipoyllysine-residue acetyltransferase] S-acetyldihydrolipoyllysine <=> Acetyl-CoA + Enzyme N6-(dihydrolipoyl)lysine. Acetyl-CoA + Enzyme N6-(dihydrolipoyl)lysine <=> CoA + [Dihydrolipoyllysine-residue acetyltransferase] S-acetyldihydrolipoyllysine (R02569, EC 2.3.1.12). Catalysed by pyruvate dehydrogenase E2 component (dihydrolipoyllysine-residue acetyltransferase): pdhC (CBU_0462).
  Alternative to steps 1-3: Pyruvate => Acetyl-CoA. Pyruvate + CoA + NAD+ <=> Acetyl-CoA + CO2 + NADH + H+ (R00209, EC 1.2.1.104). Catalysed by pyruvate dehydrogenase E1 component subunit beta: CBU_0686; pyruvate dehydrogenase E1 component: pdhA; dihydrolipoyl dehydrogenase: lpdA (CBU_0463); pyruvate dehydrogenase E2 component (dihydrolipoyllysine-residue acetyltransferase): pdhC.
4) Enzyme N6-(dihydrolipoyl)lysine <=> Enzyme N6-(lipoyl)lysine. Enzyme N6-(dihydrolipoyl)lysine + NAD+ <=> Enzyme N6-(lipoyl)lysine + NADH + H+ (R07618, EC 1.8.1.4). Catalysed by dihydrolipoyl dehydrogenase: lpdA.

[Further reactions]
  Oxaloacetate <=> (S)-Malate. (S)-Malate + NAD+ <=> Oxaloacetate + NADH + H+ (R00342, EC 1.1.1.37). Catalysed by malate dehydrogenase: mdh (CBU_1241).
  Phosphoenolpyruvate => Pyruvate. ATP + Pyruvate <=> ADP + Phosphoenolpyruvate (R00200, EC 2.7.1.40). Catalysed by pyruvate kinase: pyk (CBU_1781).
  Acetyl phosphate => Acetate. Acetyl phosphate + H2O <=> Acetate + Orthophosphate (R00317, EC 3.6.1.7). Catalysed by acylphosphatase: CBU_1995.
  Acetyl-CoA => Acetoacetyl-CoA. 2 Acetyl-CoA <=> CoA + Acetoacetyl-CoA (R00238, EC 2.3.1.9). Catalysed by acetyl-CoA C-acetyltransferase: CBU_0974, CBU_0574.
  (S)-Malate <=> Pyruvate. (S)-Malate + NAD+ <=> Pyruvate + CO2 + NADH + H+ (R00214, EC 1.1.1.38). Catalysed by malate dehydrogenase (oxaloacetate-decarboxylating): sfcA (CBU_0823).
  Acetyl-CoA => Malonyl-CoA. ATP + Acetyl-CoA + HCO3- <=> ADP + Orthophosphate + Malonyl-CoA (R00742, EC 6.4.1.2). Catalysed by acetyl-CoA carboxylase, biotin carboxylase subunit: accC (CBU_1726); acetyl-CoA carboxylase carboxyl transferase subunit alpha: accA (CBU_1510); acetyl-CoA carboxylase carboxyl transferase subunit beta: accD (CBU_0893); acetyl-CoA carboxylase biotin carboxyl carrier protein: accB (CBU_1725).
  Oxaloacetate <=> Phosphoenolpyruvate. ATP + Oxaloacetate <=> ADP + Phosphoenolpyruvate + CO2 (R00341, EC 4.1.1.49). Catalysed by phosphoenolpyruvate carboxykinase (ATP): pckA (CBU_2092).
  Phosphoenolpyruvate => Pyruvate. Nucleoside triphosphate + Pyruvate <=> NDP + Phosphoenolpyruvate (R02320, EC 2.7.1.40). Catalysed by pyruvate kinase: pyk.
  (S)-Malate <=> Fumarate. (S)-Malate <=> Fumarate + H2O (R01082, EC 4.2.1.2). Catalysed by fumarate hydratase, class II: fumC (CBU_1096).
  (R)-S-Lactoylglutathione => (R)-Lactate. (R)-S-Lactoylglutathione + H2O <=> Glutathione + (R)-Lactate (R01736, EC 3.1.2.6). Catalysed by hydroxyacylglutathione hydrolase: CBU_0314.

[Modules complete in this genome]
  Pyruvate oxidation, pyruvate => acetyl-CoA (M00307)
